Cardiolipin Biosynthesis CL(13:0/a-17:0/24:0/a-25:0) (SMP0271218)

Organism: Mus musculus
Category: Metabolite Pathway / Metabolic

Description:
Cardiolipin (CL) is an important component of the inner mitochondrial membrane where it constitutes about 20% of the total lipid composition. It is essential for the optimal function of numerous enzymes that are involved in mitochondrial energy metabolism (Wikipedia). Cardiolipin biosynthesis occurs mainly in the mitochondria, but there also exists an alternative synthesis route for CDP-diacylglycerol that takes place in the endoplasmic reticulum. This second route may supplement this pathway. All membrane-localized enzymes are coloured dark green in the image. First, dihydroxyacetone phosphate (or glycerone phosphate) from glycolysis is used by the cytosolic enzyme glycerol-3-phosphate dehydrogenase [NAD(+)] to synthesize sn-glycerol 3-phosphate. Second, the mitochondrial outer membrane enzyme glycerol-3-phosphate acyltransferase esterifies an acyl-group to the sn-1 position of sn-glycerol 3-phosphate to form 1-acyl-sn-glycerol 3-phosphate (lysophosphatidic acid or LPA). Third, the enzyme 1-acyl-sn-glycerol-3-phosphate acyltransferase converts LPA into phosphatidic acid (PA or 1,2-diacyl-sn-glycerol 3-phosphate) by esterifying an acyl-group to the sn-2 position of the glycerol backbone. PA is then transferred to the inner mitochondrial membrane to continue cardiolipin synthesis. Fourth, magnesium-dependent phosphatidate cytidylyltransferase catalyzes the conversion of PA into CDP-diacylglycerol. Fifth, CDP-diacylglycerol--glycerol-3-phosphate 3-phosphatidyltransferase synthesizes phosphatidylglycerophosphate (PGP). Sixth, phosphatidylglycerophosphatase and protein-tyrosine phosphatase dephosphorylates PGP to form phosphatidylglycerol (PG). Last, cardiolipin synthase catalyzes the synthesis of cardiolipin by transferring a phosphatidyl group from a second CDP-diacylglycerol to PG. It requires a divalent metal cation cofactor.

References:
PMID 3027100, PMID 3755721, PMID 3015943, PMID 1721057, PMID 16682971, PMID 16141072